Purine and Pyrimidine Biosynthesis in an organism or community that the file does not name
Subsystem of NT5022 (franciscozorrilla/melanie_screen_GEMs), a genome-scale metabolic model of an organism or community that the file does not name. It holds 24 reactions and 26 genes.
The model file names no subsystems; reactions are grouped by the subsystem or pathway that their identifiers have in BiGG, VMH, KEGG or MetaCyc, so a group may be only a fragment of its pathway.

- L-Aspartate + GTP + IMP -> N6-(1,2-Dicarboxyethyl)-AMP + GDP + 2 H+ + Phosphate in the cytosol. Adenylosuccinate synthase (EC 6.3.4.4), encoded by NZ_CP028341_1_67.
- N6-(1,2-Dicarboxyethyl)-AMP <-> AMP + Fumarate in the cytosol. Adenylsuccinate lyase (EC 4.3.2.2), encoded by NZ_CP028341_1_569.
- (S)-2-[5-Amino-1-(5-phospho-D-ribosyl)imidazole-4-carboxamido]succinate <-> 5-Amino-1-(5-Phospho-D-ribosyl)imidazole-4-carboxamide + Fumarate in the cytosol. Adenylosuccinate lyase (EC 4.3.2.2), encoded by NZ_CP028341_1_569.
- 10-Formyltetrahydrofolate + 5-Amino-1-(5-Phospho-D-ribosyl)imidazole-4-carboxamide <-> 5-Formamido-1-(5-phospho-D-ribosyl)imidazole-4-carboxamide + 5,6,7,8-Tetrahydrofolate in the cytosol. Phosphoribosylaminoimidazolecarboxamide formyltransferase (EC 2.1.2.3), encoded by NZ_CP028341_1_910.
- H2O + IMP <-> 5-Formamido-1-(5-phospho-D-ribosyl)imidazole-4-carboxamide in the cytosol. IMP cyclohydrolase (EC 3.5.4.10), encoded by NZ_CP028341_1_910.
- 10-Formyltetrahydrofolate + N1-(5-Phospho-D-ribosyl)glycinamide <-> N2-Formyl-N1-(5-phospho-D-ribosyl)glycinamide + H+ + 5,6,7,8-Tetrahydrofolate in the cytosol. Phosphoribosylglycinamide formyltransferase (EC 2.1.2.2), encoded by NZ_CP028341_1_539.
- ATP + N2-Formyl-N1-(5-phospho-D-ribosyl)glycinamide + L-Glutamine + H2O -> ADP + 2-(Formamido)-N1-(5-phospho-D-ribosyl)acetamidine + L-Glutamate + H+ + Phosphate in the cytosol. Phosphoribosylformylglycinamidine synthase (EC 6.3.5.3), encoded by NZ_CP028341_1_537.
- 5-amino-1-(5-phospho-D-ribosyl)imidazole + ATP + Bicarbonate -> 5-phosphoribosyl-5-carboxyaminoimidazole + ADP + H+ + Phosphate in the cytosol. Phosphoribosylaminoimidazole carboxylase (EC 6.3.4.18), encoded by NZ_CP028341_1_529.
- 5-amino-1-(5-phospho-D-ribosyl)imidazole-4-carboxylate <-> 5-phosphoribosyl-5-carboxyaminoimidazole in the cytosol. Phosphoribosylaminoimidazole carboxylase (mutase rxn) (EC 5.4.99.18), no gene assigned.
- L-Aspartate + Carbamoyl phosphate -> N-Carbamoyl-L-aspartate + H+ + Phosphate in the cytosol. Aspartate carbamoyltransferase (EC 2.1.3.2), encoded by NZ_CP028341_1_857 and NZ_CP028341_1_858.
- (S)-Dihydroorotate + H2O <-> N-Carbamoyl-L-aspartate + H+ in the cytosol. Dihydroorotase (EC 3.5.2.3), encoded by NZ_CP028341_1_859.
- ATP + L-Glutamine + H2O + UTP -> ADP + CTP + L-Glutamate + 2 H+ + Phosphate in the cytosol. CTP synthase (glutamine) (EC 6.3.4.2), encoded by NZ_CP028341_1_804.
- (S)-Dihydroorotate + Menaquinone 8 -> Menaquinol 8 + Orotate in the cytosol. Dihydroorotic acid (menaquinone-8), encoded by NZ_CP028341_1_1494 or NZ_CP028341_1_862 or (NZ_CP028341_1_861 and NZ_CP028341_1_862).
- Orotidine 5'-phosphate + Diphosphate <-> Orotate + 5-Phospho-alpha-D-ribose 1-diphosphate in the cytosol. Orotate phosphoribosyltransferase (EC 2.4.2.10), encoded by NZ_CP028341_1_863.
- L-Glutamine + H2O + 5-Phospho-alpha-D-ribose 1-diphosphate -> L-Glutamate + Diphosphate + 5-Phospho-beta-D-ribosylamine in the cytosol. Glutamine phosphoribosyldiphosphate amidotransferase (EC 2.4.2.14), encoded by NZ_CP028341_1_1354 or NZ_CP028341_1_534.
- ATP + Glycine + 5-Phospho-beta-D-ribosylamine <-> ADP + N1-(5-Phospho-D-ribosyl)glycinamide + H+ + Phosphate in the cytosol. Phosphoribosylglycinamide synthase (EC 6.3.4.13), encoded by NZ_CP028341_1_532.
- ATP + Formate + N1-(5-Phospho-D-ribosyl)glycinamide -> ADP + N2-Formyl-N1-(5-phospho-D-ribosyl)glycinamide + H+ + Phosphate in the cytosol. GAR transformylase-T (EC 2.1.2.-), encoded by NZ_CP028341_1_539.
- (S)-Dihydroorotate + O2 -> Hydrogen peroxide + Orotate in the cytosol. Dihydoorotic acid dehydrogenase  irreversible (EC 1.3.99.11), encoded by NZ_CP028341_1_1494 or NZ_CP028341_1_190 or (NZ_CP028341_1_861 and NZ_CP028341_1_862).
- H2O + IMP + NAD+ -> H+ + NADH + Xanthosine 5'-phosphate in the cytosol. IMP dehydrogenase (EC 1.1.1.205), encoded by NZ_CP028341_1_876 or (NZ_CP028341_1_458 and NZ_CP028341_1_876).
- ATP + Ammonium + Xanthosine 5'-phosphate -> AMP + GMP + 2 H+ + Diphosphate in the cytosol. GMP synthase (EC 6.3.5.2), encoded by NZ_CP028341_1_221.
- DATP + GMP <-> DADP + GDP in the cytosol. Guanylate kinase  GMPdATP (EC 2.7.4.8), encoded by NZ_CP028341_1_552.
- ATP + L-Glutamine + H2O + Xanthosine 5'-phosphate -> AMP + L-Glutamate + GMP + 2 H+ + Diphosphate in the cytosol. GMP synthase (EC 6.3.5.2), encoded by NZ_CP028341_1_221 or NZ_CP028341_1_780.
- H+ + Orotidine 5'-phosphate -> CO2 + UMP in the cytosol. Orotidine-5'-phosphate decarboxylase (EC 4.1.1.23), encoded by NZ_CP028341_1_551 or NZ_CP028341_1_860.
- 5-amino-1-(5-phospho-D-ribosyl)imidazole-4-carboxylate + L-Aspartate + ATP -> (S)-2-[5-Amino-1-(5-phospho-D-ribosyl)imidazole-4-carboxamido]succinate + ADP + H+ + Phosphate in the cytosol. Phosphoribosylaminoimidazolesuccinocarboxamide synthase (EC 6.3.2.6), encoded by NZ_CP028341_1_538.

Genes: NZ_CP028341_1_569, NZ_CP028341_1_67, NZ_CP028341_1_910, NZ_CP028341_1_529, NZ_CP028341_1_857, NZ_CP028341_1_858, NZ_CP028341_1_804, NZ_CP028341_1_1494, NZ_CP028341_1_862, NZ_CP028341_1_861, NZ_CP028341_1_190, NZ_CP028341_1_859, NZ_CP028341_1_539, NZ_CP028341_1_552, NZ_CP028341_1_1354, NZ_CP028341_1_534, NZ_CP028341_1_221, NZ_CP028341_1_780, NZ_CP028341_1_876, NZ_CP028341_1_458, NZ_CP028341_1_551, NZ_CP028341_1_860, NZ_CP028341_1_863, NZ_CP028341_1_532, NZ_CP028341_1_538, NZ_CP028341_1_537